AGORA2 Streptococcus mutans R221: Glycine, serine, alanine, and threonine metabolism
Organism: Streptococcus mutans R221
13 reactions and 14 genes.

1. aspartate kinase, irreversible (ASPKi)
   L-aspartate + ATP -> 4-Phospho-L-aspartate + ADP  (cytosol)
   Genes: 857101.3.217.peg

2. aspartate-semialdehyde dehydrogenase (ASAD), EC 1.2.1.11
   L-Aspartate 4-semialdehyde + NADP+ + phosphate <-> 4-Phospho-L-aspartate + H+ + NADPH  (cytosol)
   Genes: 857101.3.836_2.peg

3. choline dehydrogenase (CHOLD), EC 1.1.1.-, 1.1.1.1
   Choline + NAD+ -> betaine aldehyde + H+ + NADH  (cytosol)
   Genes: SMU107_RS07165 or SMU107_RS01480

4. glycine cleavage complex (GCCb), EC 2.1.2.10
   S-Aminomethyldihydrolipoylprotein + 5,6,7,8-Tetrahydrofolate -> Dihydrolipolprotein + 5,10-Methylenetetrahydrofolate + Ammonium  (cytosol)
   Genes: WP_002268987.1 or SMU107_RS02545

5. glycine-cleavage complex (GCCc), EC 1.8.1.4
   Dihydrolipolprotein + NAD+ -> H+ + Lipoylprotein + NADH  (cytosol)
   Genes: WP_002269056.1

6. Glycine Hydroxymethyltransferase, Reversible (GHMT2r), EC 2.1.2.1
   L-serine + 5,6,7,8-Tetrahydrofolate <-> Glycine + H2O + 5,10-Methylenetetrahydrofolate  (cytosol)
   Genes: 857101.3.1595.peg

7. homoserine dehydrogenase (NADH) (HSDx), EC 1.1.1.3
   L-homoserine + NAD+ <-> L-Aspartate 4-semialdehyde + H+ + NADH  (cytosol)
   Genes: 857101.3.857.peg

8. homoserine dehydrogenase (NADPH) (HSDy), EC 1.1.1.3
   L-homoserine + NADP+ <-> L-Aspartate 4-semialdehyde + H+ + NADPH  (cytosol)
   Genes: 857101.3.857.peg

9. homoserine kinase (HSK), EC 2.7.1.39
   ATP + L-homoserine -> ADP + H+ + O-phosphonato-L-homoserine(2-)  (cytosol)
   Genes: 857101.3.856_6.peg

10. Threonine Synthase (THRS), EC 4.2.3.1
   H2O + O-phosphonato-L-homoserine(2-) -> phosphate + L-threonine  (cytosol)
   Genes: 857101.3.421.peg

11. L-Threonine Deaminase (THRD_L), EC 4.3.1.19
   L-threonine -> 2-Oxobutanoate + Ammonium  (cytosol)
   Genes: 857101.3.319_3.peg

12. Phosphoserine Transaminase (PSERT), EC 2.6.1.52
   3-phosphonatooxypyruvate(3-) + L-glutamate -> 2-Oxoglutarate + O-Phospho-L-serine  (cytosol)
   Genes: 857101.3.1481_2.peg

13. Phosphoserine Phosphatase (L-Serine) (PSP_L), EC 3.1.3.3
   H2O + O-Phospho-L-serine -> phosphate + L-serine  (cytosol)
   Genes: 857101.3.249_4.peg

Genes: 857101.3.836_2.peg, 857101.3.217.peg, SMU107_RS07165, SMU107_RS01480, WP_002268987.1, SMU107_RS02545, WP_002269056.1, 857101.3.1595.peg, 857101.3.857.peg, 857101.3.856_6.peg, 857101.3.1481_2.peg, 857101.3.249_4.peg, 857101.3.319_3.peg, 857101.3.421.peg